Ubiquinone and other terpenoid-quinone biosynthesis in Pseudomonas aeruginosa
Subsystem of Pseudomonas_aeruginosa_SPT18_SEED_model (liaochen1988/Source_code_for_Pseudomonas_Metabolomics_Paper), a genome-scale metabolic model of Pseudomonas aeruginosa. It holds 14 reactions and 18 genes.
The model file names no subsystems; reactions are grouped by the subsystem or pathway that their identifiers have in BiGG, VMH, KEGG or MetaCyc, so a group may be only a fragment of its pathway.

1. L-Tyrosine:2-oxoglutarate aminotransferase (rxn00527_c0), EC 2.6.1.1, 2.6.1.5, 2.6.1.57
   2-Oxoglutarate + L-Tyrosine ⇌ L-Glutamate + p-hydroxyphenylpyruvate  (cytosol_0)
   Genes: (fig|287.6646.peg.3509 or fig|287.6646.peg.6471 or fig|287.6646.peg.5893 or fig|287.6646.peg.857 or fig|287.6646.peg.4899 or fig|287.6646.peg.314) or fig|287.6646.peg.1958 or (fig|287.6646.peg.5321 and fig|287.6646.peg.1939)

2. 4 Hydroxyphenylpyruvate oxygen oxidoreductase hydroxylating decarboxylating (rxn01827_c0), EC 1.13.11.27
   O2 + p-hydroxyphenylpyruvate ⇌ CO2 + Homogentisate  (cytosol_0)
   Genes: (fig|287.6646.peg.4904 or fig|287.6646.peg.265) or (fig|287.6646.peg.265 or fig|287.6646.peg.4904)

3. chorismate pyruvate-lyase (4-hydroxybenzoate-forming) (rxn00966_c0), EC 4.1.3.40
   Chorismate → Pyruvate + 4-Hydroxybenzoate  (cytosol_0)
   Genes: fig|287.6646.peg.6395

4. solanesyl-diphosphate:4-hydroxybenzoate nonaprenyltransferase (rxn05034_c0), EC 2.5.1.39
   4-Hydroxybenzoate + Solanesyl diphosphate ⇌ PPi + H+ + Nonaprenyl-4-hydroxybenzoate  (cytosol_0)
   Genes: fig|287.6646.peg.6396

5. all trans octaprenyl diphosphate 4 hydroxybenzoate 3 octaprenyltransferase (rxn03893_c0), EC 2.5.1.-, 2.5.1.39
   4-Hydroxybenzoate + Farnesylfarnesylgeraniol → PPi + H+ + 3-Octaprenyl-4-hydroxybenzoate  (cytosol_0)
   Genes: fig|287.6646.peg.6396

6. 3 octaprenyl 4 hydroxybenzoate carboxy lyase (rxn03393_c0), EC 4.1.1.-
   H+ + 3-Octaprenyl-4-hydroxybenzoate → CO2 + 2-Octaprenylphenol  (cytosol_0)
   Genes: fig|287.6646.peg.6239

7. Chorismate hydroxymutase (rxn01258_c0), EC 5.4.4.2, 5.4.99.6
   Chorismate ⇌ Isochorismate  (cytosol_0)
   Genes: fig|287.6646.peg.789 or fig|287.6646.peg.789 or fig|287.6646.peg.789

8. 1R 6R 6 hydroxy 2 succinylcyclohexa 2 4 diene 1 carboxylate hydrolyase 2 succinylbenzoate forming (rxn02832_c0), EC 4.2.1.113
   SHCHC → H2O + Succinylbenzoate  (cytosol_0)
   Genes: fig|287.6646.peg.4978

9. O-Succinylbenzoate:CoA ligase (AMP-forming) (rxn02831_c0), EC 6.2.1.26
   Succinylbenzoate + ATP + CoA → PPi + H+ + AMP + Succinylbenzoyl-CoA  (cytosol_0)
   Genes: unknown gene

10. 4 2 carboxyphenyl 4 oxobutanoyl CoA dehydratase cyclizing (rxn05024_c0), EC 4.1.3.36
   H+ + Succinylbenzoyl-CoA → H2O + 1,4-Dihydroxy-2-naphthoyl-CoA  (cytosol_0)
   Genes: fig|287.6646.peg.3603

11. S adenosyl L methionine 3 all trans octaprenylbenzene 1 2 diol 2 O methyltransferase (rxn03395_c0), EC 2.1.1.222
   S-Adenosyl-L-methionine + 2-Octaprenyl-6-hydroxyphenol ⇌ S-Adenosyl-homocysteine + H+ + 2-Octaprenyl-6-methoxyphenol  (cytosol_0)
   Genes: fig|287.6646.peg.1933

12. 3-demethylubiquinone-9 3-o-methyltransferase (rxn11946_c0), EC 2.1.1.64
   S-Adenosyl-L-methionine + 2-Octaprenyl-3-methyl-5-hydroxy-6-methoxy-1,4-benzoquinone ⇌ S-Adenosyl-homocysteine + H+ + Ubiquinone-8  (cytosol_0)
   Genes: fig|287.6646.peg.1933

13. rxn03397_c0, EC 2.1.1.201
   2-Octaprenyl-6-methoxy-1,4-benzoquinone + S-Adenosyl-L-methionine → 2-Octaprenyl-3-methyl-6-methoxy-1,4-benzoquinone + H+ + S-Adenosyl-homocysteine  (cytosol_0)
   Genes: unknown gene

14. 2 Octaprenyl 3 methyl 6 methoxy 1 4 benzoquinone NADPH2 oxygen oxidoreductase (rxn04139_c0), EC 1.14.13.-
   NADPH + O2 + H+ + 2-Octaprenyl-3-methyl-6-methoxy-1,4-benzoquinone → NADP + H2O + 2-Octaprenyl-3-methyl-5-hydroxy-6-methoxy-1,4-benzoquinone  (cytosol_0)
   Genes: unknown gene

Genes: fig|287.6646.peg.1933, fig|287.6646.peg.6396, fig|287.6646.peg.3509, fig|287.6646.peg.6471, fig|287.6646.peg.5893, fig|287.6646.peg.857, fig|287.6646.peg.4899, fig|287.6646.peg.314, fig|287.6646.peg.1958, fig|287.6646.peg.5321, fig|287.6646.peg.1939, fig|287.6646.peg.6395, fig|287.6646.peg.4904, fig|287.6646.peg.265, fig|287.6646.peg.6239, fig|287.6646.peg.3603, fig|287.6646.peg.789, fig|287.6646.peg.4978